One subsystem of 91892.16 (emmamglass/PATHGENN), a genome-scale metabolic model of Legionella pneumophila subsp. fraseri: 3 reactions and 1 gene.
The model file names no subsystems; reactions are grouped by the subsystem or pathway that their identifiers have in BiGG, VMH, KEGG or MetaCyc, so a group may be only a fragment of its pathway.

- Limonene + NADPH + O2 + H+ => (-)-trans-Carveol + H2O + NADP in the cytosol. (-)-Limonene,NADPH:oxygen oxidoreductase (6-hydroxylating) (EC 1.14.13.48), encoded by ag:AAC25032.
- NADP + (-)-trans-Carveol <=> Carvol + NADPH + H+ in the cytosol. Carveol Dehydrogenase (EC 1.1.1.243), encoded by ag:AAC25032.
- NADPH + O2 + H+ + Limonene => Perillyl alcohol + H2O + NADP in the cytosol. (-)-Limonene,NADPH:oxygen oxidoreductase (7-hydroxylating) (EC 1.14.13.49), encoded by ag:AAC25032.

Subsystem: Monoterpenoid biosynthesis